The Consensus Genome-Scale Metabolic Model of Yeast (hongzhonglu/digital_cell_course): Alternate carbon metabolism
Organism: Saccharomyces cerevisiae S288C
12 reactions and 6 genes.

reaction | equation | compartment | EC | gene rule | PMID
S-formylglutathione hydralase | H2O + S-formylglutathione → formate + glutathione + H+ | cytoplasm | 3.1.2.12 | YJL068C | -
2-Deoxy-D-glucose 6-phosphate phosphohydrolase | H2O + 2-deoxy-D-glucose 6-phosphate ⇌ phosphate + 2-deoxy-D-glucose | cytoplasm | 3.1.3.68 | DOG2 [YHR043C] or DOG1 [YHR044C] | -
Fatty aldehyde dehydrogenase HFD1 (EC 1.2.1.3) | H2O + NAD + trans-3-Chloroallyl aldehyde ⇌ 2 H+ + NADH + trans-3-Chloroacrylic acid | cytoplasm | 1.2.1.3 | HFD1 [YMR110C] | -
Fatty aldehyde dehydrogenase HFD1 (EC 1.2.1.3) | H2O + NAD + cis-3-Chloroallyl aldehyde ⇌ 2 H+ + NADH + cis-3-Chloroacrylic acid | cytoplasm | 1.2.1.3 | HFD1 [YMR110C] | -
Chloroacetaldehyde:NAD+ oxidoreductase | H2O + NAD + Chloroacetaldehyde ⇌ 2 H+ + NADH + Chloroacetic acid | cytoplasm | 1.2.1.3 | HFD1 [YMR110C] | -
Aldehyde:NAD+ oxidoreductase | H2O + NAD + Perillyl aldehyde ⇌ 2 H+ + NADH + Perillic acid | cytoplasm | 1.2.1.3 | HFD1 [YMR110C] | -
beta-glucosidase (methyl-alpha-D-glucoside) | H2O + methyl alpha-D-glucopyranoside ⇌ D-glucose + methanol | cytoplasm | 3.2.1.21 | - | -
arabinose reductase (D-arabinose) | D-arabinose + H+ + NADPH → NADP(+) + D-arabinitol | cytoplasm | - | - | -
D-arabinose 1-dehydrogenase (NADP) | D-arabinose + NADP(+) → D-arabinono-1,4-lactone + H+ + NADPH | cytoplasm | 1.1.1.117 | ARA1 [YBR149W] | -
D-arabinono-1,4-lactone oxidase | D-arabinono-1,4-lactone + oxygen → dehydro-D-arabinono-1,4-lactone + H+ + hydrogen peroxide | cytoplasm | 1.1.3.37 | ALO1 [YML086C] | 10508108
Carboxylic ester hydrolases | acetate + H+ + Hydroquinone → H2O + 4-hydroxyphenyl acetate | cytoplasm | 3.1.1.-, 3.1.1.2 | - | -
3-oxopropanoate carboxy-lyase | H+ + 3-oxopropanoate → acetaldehyde + CO2 | cytoplasm | 4.1.1.-, 4.2.1.155 | - | -

Genes: ALO1, ARA1, YJL068C, DOG2, DOG1, HFD1